De Novo Triacylglycerol Biosynthesis TG(20:3(5Z,8Z,11Z)/20:5(5Z,8Z,11Z,14Z,17Z)/20:3(8Z,11Z,14Z)) (PW162158)

Organism: Bos taurus
Category: Metabolic
Propagated by homology from PW035827

Description
A triglyceride (TG, triacylglycerol, TAG, or triacylglyceride) is an ester derived from glycerol and three fatty acids. Triglycerides are the main constituents of body fat in humans and other animals, as well as vegetable fat. They are also present in the blood to enable the bidirectional transference of adipose fat and blood glucose from the liver, and are a major component of human skin oils. (Wikipedia) De novo biosynthesis of triglycerides is also known as the phosphatidic acid pathway, and it is mainly associated with the liver and adipose tissue. All membrane-localized enzymes are coloured dark green in the image. First, dihydroxyacetone phosphate (or glycerone phosphate) from glycolysis is used by the cytosolic enzyme glycerol-3-phosphate dehydrogenase [NAD(+)] to synthesize sn-glycerol 3-phosphate. Second, the mitochondrial outer membrane enzyme glycerol-3-phosphate acyltransferase esterifies an acyl-group to the sn-1 position of sn-glycerol 3-phosphate to form 1-acyl-sn-glycerol 3-phosphate (lysophosphatidic acid or LPA). The next three steps are localized to the endoplasmic reticulum membrane. The enzyme 1-acyl-sn-glycerol-3-phosphate acyltransferase converts LPA into phosphatidic acid (1,2-diacyl-sn-glycerol 3-phosphate) by esterifying an acyl-group to the sn-2 position of the glycerol backbone. Next, magnesium-dependent phosphatidate phosphatase catalyzes the conversion of phosphatidic acid into diacylglycerol. Last, the enzyme diacylglycerol O-acyltransferase synthesizes triacylglycerol from diacylglycerol and a fatty acyl-CoA.

Proteins
Glycerol-3-phosphate dehydrogenase [NAD(+)], cytoplasmic (GPD1, Q5EA88)

Metabolites
Coenzyme A; DG(20:3(5Z,8Z,11Z)/20:5(5Z,8Z,11Z,14Z,17Z)/0:0); Dihomo-γ-Linolenoyl-CoA; Dihydroxyacetone phosphate; Eicosapentaenoyl-CoA; Glycerol 3-phosphate; Hydrogen Ion; LysoPA(20:3(5Z,8Z,11Z)/0:0); Meadoyl-CoA; NAD; NADH; PA(20:3(5Z,8Z,11Z)/20:5(5Z,8Z,11Z,14Z,17Z)); Phosphate; TG(20:3(5Z,8Z,11Z)/20:5(5Z,8Z,11Z,14Z,17Z)/20:3(8Z,11Z,14Z)); Water

Reactions among these elements
1. Dihydroxyacetone phosphate + NADH => Glycerol 3-phosphate + NAD; catalyst: Glycerol-3-phosphate dehydrogenase [NAD(+)], cytoplasmic (GPD1)
2. Meadoyl-CoA + Glycerol 3-phosphate => Coenzyme A + LysoPA(20:3(5Z,8Z,11Z)/0:0); catalyst: Glycerol-3-phosphate acyltransferase (GNPAT)
3. LysoPA(20:3(5Z,8Z,11Z)/0:0) + Eicosapentaenoyl-CoA => Coenzyme A + PA(20:3(5Z,8Z,11Z)/20:5(5Z,8Z,11Z,14Z,17Z)); catalyst: 1-Acyl-sn-glycerol-3-phosphate acyltransferase (AGPAT1)
4. PA(20:3(5Z,8Z,11Z)/20:5(5Z,8Z,11Z,14Z,17Z)) + Water => DG(20:3(5Z,8Z,11Z)/20:5(5Z,8Z,11Z,14Z,17Z)/0:0) + Phosphate; catalyst: Phosphatidate phosphatase
5. DG(20:3(5Z,8Z,11Z)/20:5(5Z,8Z,11Z,14Z,17Z)/0:0) + Dihomo-γ-Linolenoyl-CoA => TG(20:3(5Z,8Z,11Z)/20:5(5Z,8Z,11Z,14Z,17Z)/20:3(8Z,11Z,14Z)) + Coenzyme A; catalyst: Diacylglycerol O-acyltransferase